AGORA2 Klebsiella pneumoniae 646 1568: Phenylalanine metabolism
Organism: Klebsiella pneumoniae 646 1568
29 reactions and 57 genes.
Reactions are grouped by the subsystem they have in other AGORA2 strains.

- 3-hydroxycinnamic acid + proton + Nicotinamide adenine dinucleotide - reduced + O2 → 2,3-dihydroxicinnamic acid + Water + Nicotinamide adenine dinucleotide in the cytoplasm. 3-hydroxycinnamate hydroxylase (EC 1.14.13.-), encoded by J054_RS01425.
- 2,3-dihydroxicinnamic acid + O2 → proton + 2-hydroxy-6-ketononatrienedioate in the cytoplasm. 2,3-dihydroxycinnamate 1,2-dioxygenase (EC 1.13.11.16), encoded by J054_RS01420.
- Water + 2-hydroxy-6-ketononatrienedioate → Fumarate + proton + 2-Oxopent-4-enoate in the cytoplasm. 2-hydroxy-6-ketononotrienedioate hydrolase (EC 3.7.1.14), encoded by J054_RS01415 or J054_RS07990.
- Water + 2-Oxopent-4-enoate → 4-Hydroxy-2-oxopentanoate in the cytoplasm. 2-oxopent-4-enoate hydratase (EC 4.2.1.80), encoded by J054_RS01410 or WP_002908598.1.
- 4-Hydroxy-2-oxopentanoate → Acetaldehyde + Pyruvate in the cytoplasm. 4-hydroxy-2-oxopentanoate aldolase (EC 4.1.3.39), encoded by WP_004151836.1 or J054_RS01400 or J054_RS01400 or WP_004151836.1.
- 3-(3-hydroxy-phenyl)propionate + proton + Nicotinamide adenine dinucleotide - reduced + O2 → 3-(2,3-Dihydroxyphenyl)propanoate + Water + Nicotinamide adenine dinucleotide in the cytoplasm. 3-(3-hydroxy-phenyl)propionate hydroxylase (EC 1.14.13.-), encoded by J054_RS01425.
- 3-(2,3-Dihydroxyphenyl)propanoate + O2 → proton + 2-Hydroxy-6-oxonona-2,4-diene-1,9-dioate in the cytoplasm. 2,3-dihydroxypheylpropionate 1,2-dioxygenase (EC 1.13.11.16), encoded by J054_RS01420.
- Water + 2-Hydroxy-6-oxonona-2,4-diene-1,9-dioate → proton + 2-Oxopent-4-enoate + Succinate in the cytoplasm. 2-hydroxy-6-ketonona-2,4-dienedioic acid hydrolase (EC 3.7.1.-), encoded by J054_RS01415 or J054_RS07990.
- L-Arogenate + proton → Carbon dioxide + Water + L-phenylalanine in the cytoplasm. L-Arogenate hydro-lyase (EC 4.2.1.51), encoded by 1304924.3.3421_14.peg.
- 2-Oxoglutarate + L-phenylalanine ⇌ L-glutamate + keto-phenylpyruvate in the cytoplasm. Phenylalanine Transaminase (EC 2.6.1.1, 2.6.1.42, 2.6.1.5, 2.6.1.57, 2.6.1.58, 2.6.1.9), encoded by 1304924.3.1038_21.peg or 1304924.3.1039_21.peg or 1304924.3.1330_21.peg or 1304924.3.1348_21.peg or 1304924.3.2132_16.peg or 1304924.3.2136_21.peg or 1304924.3.2570_20.peg or 1304924.3.3444_21.peg or 1304924.3.348_21.peg or 1304924.3.4690_16.peg or 1304924.3.5138_21.peg.
- L-Arogenate + 2-Oxoglutarate ⇌ L-glutamate + Prephenate in the cytoplasm. L-arogenate aminotransferase, encoded by J054_RS0126680 or WP_004174227.1.
- L-Arogenate + Oxaloacetate ⇌ L-aspartate + Prephenate in the cytoplasm. L-arogenate:2-oxoglutarate aminotransferase (EC 2.6.1.57), encoded by 1304924.3.1038_21.peg or 1304924.3.1039_21.peg or 1304924.3.1330_21.peg or 1304924.3.1348_21.peg or 1304924.3.2132_16.peg or 1304924.3.2136_21.peg or 1304924.3.2570_20.peg or 1304924.3.3444_21.peg or 1304924.3.348_21.peg or 1304924.3.4690_16.peg or 1304924.3.5138_21.peg.
- proton + Prephenate → Carbon dioxide + Water + keto-phenylpyruvate in the cytoplasm. prephenate dehydratase (EC 4.2.1.51), encoded by 1304924.3.3380_10_13.peg or 1304924.3.3421_14.peg.
- O2 + keto-phenylpyruvate → 2-Hydroxyphenylacetate + Carbon dioxide in the cytoplasm. Phenylpyruvate:Oxygen Oxidoreductase (Hydroxylating, Decarboxylating) (EC 1.13.11.27), encoded by WP_004151843.1 or J054_RS01465 or WP_004151843.1 or J054_RS01465.
- proton + L-phenylalanine → Carbon dioxide + 2-phenylethanamine in the cytoplasm. L-Phenylalanine Carboxy-Lyase (EC 4.1.1.28, 4.1.1.53), encoded by WP_004151857.1 or J054_RS25010.
- L-phenylalanine ⇌ trans-Cinnamate + Ammonium in the cytoplasm. L-Phenylalanine ammonia-lyase, encoded by J054_RS17000 or WP_002895420.1.
- D-Erythrose 4-phosphate + Water + Phosphoenolpyruvate → 2-Dehydro-3-deoxy-D-arabino-heptonate 7-phosphate + hydrogenphosphate in the cytoplasm. 3-deoxy-D-arabino-heptulosonate 7-phosphate synthetase (EC 4.1.2.15), encoded by unknown genes and (J054_RS01645 or J054_RS09215 or J054_RS17145).
- 2-Dehydro-3-deoxy-D-arabino-heptonate 7-phosphate → 3-Dehydroquinate + hydrogenphosphate in the cytoplasm. 3-dehydroquinate synthase (EC 4.2.3.4), encoded by J054_RS21665 or WP_002920264.1.
- 3-Dehydroquinate → 3-Dehydroshikimate + Water in the cytoplasm. 3-dehydroquinate dehydratase, irreversible (EC 4.2.1.10), encoded by J054_RS14495 or J054_RS06005 or WP_002918732.1.
- 3-Dehydroshikimate + proton + Nicotinamide adenine dinucleotide phosphate - reduced ⇌ Nicotinamide adenine dinucleotide phosphate + Shikimate in the cytoplasm. shikimate dehydrogenase (EC 1.1.1.25), encoded by J054_RS19155 or J054_RS24750 or J054_RS01455 or J054_RS14505 or WP_002908801.1 or WP_002891619.1 or WP_002884583.1 or J054_RS23260 or WP_002888460.1 or WP_002919126.1.
- ATP + Shikimate → ADP + proton + Shikimate 5-phosphate in the cytoplasm. shikimate kinase (EC 2.7.1.71), encoded by 1304924.3.1439_3.peg or 1304924.3.870_1.peg.
- Phosphoenolpyruvate + Shikimate 5-phosphate ⇌ 5-O-(1-Carboxyvinyl)-3-phosphoshikimate + hydrogenphosphate in the cytoplasm. 3-phosphoshikimate 1-carboxyvinyltransferase (EC 2.5.1.19), encoded by 1304924.3.367_6.peg.
- 5-O-(1-Carboxyvinyl)-3-phosphoshikimate → chorismate + hydrogenphosphate in the cytoplasm. chorismate synthase (EC 4.2.3.5), encoded by 1304924.3.5068_9.peg.
- chorismate → Prephenate in the cytoplasm. chorismate mutase (EC 5.4.99.5), encoded by 1304924.3.3380_10_13.peg or 1304924.3.3382_10_23.peg.
- Nicotinamide adenine dinucleotide + Quinate ⇌ 3-Dehydroquinate + proton + Nicotinamide adenine dinucleotide - reduced in the cytoplasm. Quinate:NAD+ 5-oxidoreductase, encoded by WP_002907558.1.
- proton + Melilotate + Nicotinamide adenine dinucleotide - reduced + O2 → 3-(2,3-Dihydroxyphenyl)propanoate + Water + Nicotinamide adenine dinucleotide in the cytoplasm. Melilotate 3-monooxygenase (EC 1.14.13.4), encoded by J054_RS01425.
- Pyrroloquinoline-quinone + Quinate → 3-Dehydroquinate + Reduced pyrroloquinoline-quinone in the cytoplasm. Quinate:pyrroloquinoline-quinone 5-oxidoreductase (EC 1.1.99.25), encoded by J054_RS00565.
- Water + Nicotinamide adenine dinucleotide + phenylacetaldehyde → 2 proton + Nicotinamide adenine dinucleotide - reduced + phenylacetate in the cytoplasm. Phenylacetaldehyde:NAD+ Oxidoreductase Phenylalanine Metabolism Styrene Degradation (EC 1.2.1.5), encoded by WP_004151587.1 or J054_RS15550.
- ATP + Coenzyme A + phenylacetate → AMP + phenylacetyl-CoA(4-) + Diphosphate in the cytoplasm. Phenylacetate Coenzyme A Ligase (EC 6.2.1.30), encoded by J054_RS15625.